. (ModelSEED/MicrobiomeNotebooks): Riboflavin metabolism
Organism: Alistipes finegoldii DSM 17242
10 reactions and 7 genes.
The model file names no subsystems; reactions are grouped by the subsystem or pathway that their identifiers have in BiGG, VMH, KEGG or MetaCyc, so a group may be only a fragment of its pathway.

1. D-ribulose 5-phosphate formate-lyase (L-3,4-dihydroxybutan-2-one 4-phosphate-forming), EC 4.1.99.12
   D-Ribulose5-phosphate => Formate + H+ + 3-4-dihydroxy-2-butanone4-phosphate  (cytosol)
   Genes: LHJMMB_16275

2. 5-amino-6-(D-ribitylamino)uracil butanedionetransferase, EC 2.5.1.78
   4--1-D-Ribitylamino-5-aminouracil + 3-4-dihydroxy-2-butanone4-phosphate => 2 H2O + Phosphate + H+ + 6-7-Dimethyl-8--1-D-ribityllumazine  (cytosol)
   Genes: LHJMMB_05730

3. 6,7-Dimethyl-8-(1-D-ribityl)lumazine:6,7-dimethyl-8-(1-D-ribityl)lumazine 2,3-butanediyltransferase, EC 2.5.1.9
   H+ + 2 6-7-Dimethyl-8--1-D-ribityllumazine => Riboflavin + 4--1-D-Ribitylamino-5-aminouracil  (cytosol)
   Genes: LHJMMB_12540

4. ATP:riboflavin 5'-phosphotransferase, EC 2.7.1.26
   ATP + Riboflavin <=> ADP + FMN + H+  (cytosol)
   Genes: LHJMMB_12285 or LHJMMB_12290 or LHJMMB_15480

5. ATP:FMN adenylyltransferase, EC 2.7.7.2
   ATP + FMN => PPi + FAD  (cytosol)
   Genes: LHJMMB_12285 or LHJMMB_12290 or LHJMMB_15480

6. GTP 7,8-8,9-dihydrolase (diphosphate-forming), EC 3.5.4.25
   3 H2O + GTP => PPi + Formate + 3 H+ + 2,5-Diamino-6-(5'-phosphoribosylamino)-4-pyrimidineone  (cytosol)
   Genes: LHJMMB_16275

7. 2,5-diamino-6-(5-phospho-D-ribitylamino)pyrimidin-4(3H)-one:NAD+ 1'-oxidoreductase, EC 1.1.1.302
   NADH + H+ + 2,5-Diamino-6-(5'-phosphoribosylamino)-4-pyrimidineone <=> NAD + 2,5-diamino-6-ribitylamino-4(3H)-pyrimidinone 5'-phosphate  (cytosol)
   Genes: LHJMMB_15765

8. 2,5-Diamino-6-hydroxy-4-(5-phosphoribosylamino)-pyrimidine 2-aminohydrolase, EC 3.5.4.26
   H2O + H+ + 2,5-Diamino-6-(5'-phosphoribosylamino)-4-pyrimidineone => 5-Amino-6--5-phosphoribosylaminouracil + NH3  (cytosol)

9. 5-amino-6-(5-phosphoribitylamino)uracil:NADP+ 1'-oxidoreductase, EC 1.1.1.193
   NADPH + H+ + 5-Amino-6--5-phosphoribosylaminouracil => NADP + 5-Amino-6--5-phosphoribitylaminouracil  (cytosol)

10. pyrimidine phosphatase, EC 3.1.3.-, 3.1.3.104
   5-Amino-6--5-phosphoribitylaminouracil + H2O => Phosphate + 4--1-D-Ribitylamino-5-aminouracil  (cytosol)